jmc_SalMet (jeremymchacon/comets_protocols): Glycine and Serine Metabolism
Organism: an organism or community that the file does not name
6 reactions.
The model file names no subsystems; reactions are grouped by the subsystem or pathway that their identifiers have in BiGG, VMH, KEGG or MetaCyc, so a group may be only a fragment of its pathway.

1. L-threonine dehydrogenase (THRD), EC 1.1.1.103
   NAD+ + thr-L → L-2-Amino-3-oxobutanoate + H+ + NADH  (cytosol)

2. Phosphoglycerate dehydrogenase (PGCD), EC 1.1.1.95
   3-Phospho-D-glycerate + NAD+ → 3-Phosphohydroxypyruvate + H+ + NADH  (cytosol)

3. Phosphoserine transaminase (PSERT), EC 2.6.1.52
   3-Phosphohydroxypyruvate + glu-L → pser-L + 2-Oxoglutarate  (cytosol)

4. Phosphoserine phosphatase (L-serine) (PSP_L), EC 3.1.3.3
   H2O + pser-L → Phosphate + ser-L  (cytosol)

5. L-serine deaminase (SERD_L), EC 4.3.1.15, 4.3.1.17, 4.3.1.19
   ser-L → Ammonium + Pyruvate  (cytosol)

6. D-serine deaminase (SERD_D), EC 4.3.1.18
   ser-D → Ammonium + Pyruvate  (cytosol)